# Cardiolipin Biosynthesis CL(a-13:0/i-13:0/i-22:0/i-22:0) (SMP0045879, PW046785)

Organism: Homo sapiens
Category: Disease

## Summary
Cardiolipin (CL) is an important component of the inner mitochondrial membrane where it constitutes about 20% of the total lipid composition. It is essential for the optimal function of numerous enzymes that are involved in mitochondrial energy metabolism. (Wikipedia) Cardiolipin biosynthesis occurs mainly in the mitochondria, but there also exists an alternative synthesis route for CDP-diacylglycerol that takes place in the endoplasmic reticulum. This second route may supplement this pathway. All membrane-localized enzymes are coloured dark green in the image. First, dihydroxyacetone phosphate (or glycerone phosphate) from glycolysis is used by the cytosolic enzyme glycerol-3-phosphate dehydrogenase [NAD(+)] to synthesize sn-glycerol 3-phosphate. Second, the mitochondrial outer membrane enzyme glycerol-3-phosphate acyltransferase esterifies an acyl-group to the sn-1 position of sn-glycerol 3-phosphate to form 1-acyl-sn-glycerol 3-phosphate (lysophosphatidic acid or LPA). Third, the enzyme 1-acyl-sn-glycerol-3-phosphate acyltransferase converts LPA into phosphatidic acid (PA or 1,2-diacyl-sn-glycerol 3-phosphate) by esterifying an acyl-group to the sn-2 position of the glycerol backbone. PA is then transferred to the inner mitochondrial membrane to continue cardiolipin synthesis. Fourth, magnesium-dependent phosphatidate cytidylyltransferase catalyzes the conversion of PA into CDP-diacylglycerol. Fifth, CDP-diacylglycerol--glycerol-3-phosphate 3-phosphatidyltransferase synthesizes phosphatidylglycerophosphate (PGP). Sixth, phosphatidylglycerophosphatase and protein-tyrosine phosphatase dephosphorylates PGP to form phosphatidylglycerol (PG). Last, cardiolipin synthase catalyzes the synthesis of cardiolipin by transferring a phosphatidyl group from a second CDP-diacylglycerol to PG. It requires a divalent metal cation cofactor. Newly synthesized cardiolipins undergo remodeling, a process carried out by the enzyme tafazzin. A mutated tafazzin gene disrupts this post-synthetic remodeling and causes Barth syndrome (BTHS), an X-linked human disease (PMID: 16973164). BTHS patients seem to lack acyl specificity and consequently, many potential cardiolipin species can exist (PMID: 16226238).

## Proteins
Phosphatidate cytidylyltransferase 2 (CDS2, O95674); Cardiolipin synthase (CRLS1, Q9UJA2); CDP-diacylglycerol--glycerol-3-phosphate 3-phosphatidyltransferase, mitochondrial (PGS1, Q32NB8); Glycerol-3-phosphate acyltransferase 1, mitochondrial (GPAM, Q9HCL2); Glycerol-3-phosphate dehydrogenase [NAD(+)], cytoplasmic (GPD1, P21695); Phosphatidylglycerophosphatase and protein-tyrosine phosphatase 1 (PTPMT1, Q8WUK0); 1-acyl-sn-glycerol-3-phosphate acyltransferase epsilon (AGPAT5, Q9NUQ2)

## Metabolites
Anteisotridecanoyl-CoA; CDP-DG(a-13:0/i-13:0); CDP-DG(i-22:0/i-22:0); CL(a-13:0/i-13:0/i-22:0/i-22:0); Coenzyme A; Cytidine monophosphate; Cytidine triphosphate; Dihydroxyacetone phosphate; Glycerol 3-phosphate; Hydrogen Ion; Isotridecanoyl-CoA; LPA(a-13:0/0:0); NAD; NADH; PA(a-13:0/i-13:0); PG(a-13:0/i-13:0); PGP(a-13:0/i-13:0); Phosphate; Pyrophosphate; Water

## Reactions
1. NADH + Dihydroxyacetone phosphate + Hydrogen Ion => NAD + Glycerol 3-phosphate; catalysed by Glycerol-3-phosphate dehydrogenase [NAD(+)], cytoplasmic (GPD1)
2. Anteisotridecanoyl-CoA + Glycerol 3-phosphate => Coenzyme A + LPA(a-13:0/0:0); catalysed by Glycerol-3-phosphate acyltransferase 1, mitochondrial (GPAM)
3. LPA(a-13:0/0:0) + Isotridecanoyl-CoA => Coenzyme A + PA(a-13:0/i-13:0); catalysed by 1-acyl-sn-glycerol-3-phosphate acyltransferase epsilon (AGPAT5)
4. Cytidine triphosphate + PA(a-13:0/i-13:0) => CDP-DG(a-13:0/i-13:0) + Pyrophosphate; catalysed by Phosphatidate cytidylyltransferase 2 (CDS2); EC 2.7.7.41
5. CDP-DG(a-13:0/i-13:0) + Glycerol 3-phosphate => Cytidine monophosphate + PGP(a-13:0/i-13:0); catalysed by CDP-diacylglycerol--glycerol-3-phosphate 3-phosphatidyltransferase, mitochondrial (PGS1); EC 2.7.8.5
6. PGP(a-13:0/i-13:0) + Water => PG(a-13:0/i-13:0) + Phosphate; catalysed by Phosphatidylglycerophosphatase and protein-tyrosine phosphatase 1 (PTPMT1)
7. PG(a-13:0/i-13:0) + CDP-DG(i-22:0/i-22:0) => Cytidine monophosphate + CL(a-13:0/i-13:0/i-22:0/i-22:0); catalysed by Cardiolipin synthase (CRLS1)

## Linked pathways
Glycolysis via Dihydroxyacetone phosphate

## References
PMID 16678169, PMID 21173190, PMID 22409430, PMID 18238778, PMID 16460752, PMID 24549054, PMID 7772607, PMID 14702039, PMID 17974005